AGORA2 Staphylococcus aureus M1394: Vitamin B12 metabolism
Organism: Staphylococcus aureus M1394
11 reactions and 3 genes.

reaction | equation | compartment | EC | gene rule | PMID
CBIAT: Cobinamide adenyltransferase | ATP + Cobinamide + proton <=> Adenosyl cobinamide + triphosphate(5-) | cytosol | 2.5.1.17 | - | -
ADOCBIK: Adenosyl cobinamide kinase | Adenosyl cobinamide + ATP => Adenosyl cobinamide phosphate + ADP + proton | cytosol | 2.7.1.156 | - | -
ACBIPGT: Adenosyl cobinamide phosphate guanyltransferase | Adenosyl cobinamide phosphate + GTP + proton => Adenosine-GDP-cobinamide + Diphosphate | cytosol | 2.7.1.156 | - | -
ADOCBLS: Adenosylcobalamin 5-phosphate synthase | Adenosine-GDP-cobinamide + N1-(alpha-D-ribosyl)-5,6-dimethylbenzimidazole => Adenosylcobalamin + GMP + proton | cytosol | 3.1.3.73 | - | -
CBLAT: cob(I)alamin adenosyltransferase | ATP + Cob(I)alamin + proton <=> Adenosylcobalamin + triphosphate(5-) | cytosol | 2.5.1.17 | - | -
CPPPGO2: Oxygen Independent coproporphyrinogen-III oxidase | 2 S-Adenosyl-L-methionine + Coproporphyrinogen III => 2 Carbon dioxide + 2 5-Deoxyadenosine + 2 L-methionine + Protoporphyrinogen IX | cytosol | 1.3.99.22 | - | -
RZ5PP: alpha-ribazole 5-phosphate phosphatase | N1-(5-Phospho-alpha-D-ribosyl)-5,6-dimethylbenzimidazole + Water => hydrogenphosphate + N1-(alpha-D-ribosyl)-5,6-dimethylbenzimidazole | cytosol | 3.1.3.- | - | -
UPP3MT3: S adenosyl L methionine uroporphyrinogen III C methyltransferase | S-Adenosyl-L-methionine + Uroporphyrinogen III <=> S-Adenosyl-L-homocysteine + proton + Precorrin 1 | cytosol | - | U93_RS06645 | -
P1CM: S adenosyl L methionine precorrin 1 C methyltransferase | S-Adenosyl-L-methionine + Precorrin 1 <=> S-Adenosyl-L-homocysteine + dihydrosirohydrochlorin | cytosol | - | U93_RS06645 | -
SHCHD2: sirohydrochlorin dehydrogenase (NAD) | dihydrosirohydrochlorin + Nicotinamide adenine dinucleotide => proton + Nicotinamide adenine dinucleotide - reduced + sirohydrochlorin | cytosol | 1.3.1.76, 2.1.1.107 | 1158492.3.536_2.peg or 1158492.3.754_1.peg | -
SHCHF: sirohydrochlorin ferrochelatase | Fe2+ + sirohydrochlorin => 3 proton + Siroheme | cytosol | 2.1.1.107, 1.3.1.76, 4.99.1.4 | - | -